# 1-Acyl-sn-glycero-3-phosphoethanolamine (N-C14:0) metabolism (SMP0683701)

Organism: Syntrophobacter fumaroxidans
Category: Metabolite Pathway / Metabolic
Propagated by homology from SMP0653278

## Summary
The metabolism of 1-Acyl-sn-glycero-3-phosphoethanolamine compounds represents a tightly coordinated sequence of biosynthetic and degradative processes that connect lipid metabolism with central carbon pathways such as glycolysis. The pathway typically begins with the formation of glycerol 3-phosphate, generated through the NADPH-dependent reduction of dihydroxyacetone phosphate (DHAP) by glycerol-3-phosphate dehydrogenase, linking the lipid pathway to glycolytic intermediates. This glycerol 3-phosphate then serves as a foundational scaffold for phospholipid biosynthesis. In the first acylation step, glycerol-3-phosphate acyltransferase transfers an acyl group from a corresponding acyl-CoA (such as lauroyl-, myristoyl-, or palmitoyl-CoA) to the sn-1 position, producing a lysophosphatidic acid (LysoPA) species. A second acyl chain, typically unsaturated, is added at the sn-2 position by 1-acylglycerol-3-phosphate O-acyltransferase, forming a fully acylated phosphatidic acid (PA). This PA is then activated by CDP-diglyceride synthetase using cytidine triphosphate (CTP) to yield CDP-diacylglycerol (CDP-DG), a key intermediate in the biosynthesis of phospholipids. Through the action of phosphatidylserine synthase, L-serine is incorporated to form phosphatidylserine (PS), which is subsequently decarboxylated by phosphatidylserine decarboxylase to produce phosphatidylethanolamine (PE). This PE can then undergo N-acylation of its ethanolamine headgroup, catalyzed by phospholipase A1, which transfers an additional acyl group (often saturated) from an acyl-CoA to form 1-Acyl-sn-glycero-3-phosphoethanolamine (N-acyl-PE). At this point, the N-acyl-PE molecule may function as a membrane-associated signaling or structural lipid. However, it can also be routed back into central metabolism. Glycerophosphoryl diester phosphodiesterase hydrolyzes the compound to yield 1-acyl-sn-glycerol 3-phosphate, ethanolamine, and a proton. The liberated ethanolamine is further catabolized by ethanolamine ammonia-lyase, which converts it into acetaldehyde and ammonia. Acetaldehyde is then oxidized by acetaldehyde dehydrogenase in the presence of NAD⁺ and Coenzyme A to form acetyl-CoA, a core metabolic intermediate that feeds directly into the TCA cycle or glycolysis via the acetyl-CoA.